AGORA2 Lactobacillus paracasei BD II: N-glycan degradation
Organism: Lactobacillus paracasei BD II
5 reactions and 7 genes.
Reactions are grouped by the subsystem they have in other AGORA2 strains.

1. CMP-N-acetylneuraminate:alpha-N-acetylneuraminyl-2,3-beta-D-galactoside alpha-2,8-N-acetylneuraminyltransferase
   CMP-N-acetyl-beta-neuraminate(2-) + alpha-N-acetylneuraminosyl-(2->3)-beta-D-galactosyl-(1->4)-beta-D-glucosylceramide(1-) <-> CMP + GD3 + H+  (cytoplasm)
   Genes: LCBD_RS08995

2. CMP-N-acetylneuraminate:alpha-N-acetylneuraminyl-2,3-beta-D-galactoside alpha-2,8-N-acetylneuraminyltransferase
   alpha-N-Acetylneuraminyl-2,3-beta-D-galactosyl-R + CMP-N-acetyl-beta-neuraminate(2-) <-> alpha-N-Acetylneuraminyl-2,8-alpha-N-acetylneuraminyl-2,3-beta-D- galactosyl-R + CMP + H+  (cytoplasm)
   Genes: LCBD_RS08995

3. Acylneuraminyl hydrolase
   N-acetylneuraminate + GT1b <-> GQ1 + H2O  (cytoplasm)
   Genes: LCBD_RS03730 or WP_003593085.1 or LCBD_RS02525 or LCBD_RS13795

4. Acylneuraminyl hydrolase
   N-acetylneuraminate + D-galactosyl-N-acylsphingosine + H+ <-> N-Acetylneuraminyl-Galactosylceramide + H2O  (cytoplasm)
   Genes: LCBD_RS13795 or LCBD_RS02525 or WP_003593085.1 or LCBD_RS03730

5. D-Galactosyl-N-acetyl-D-galactosaminyl-(N-acetylneuraminyl)-D- galactosyl-D-glucosylceramide galactohydrolase
   ganglioside GM1 + H2O <-> N-Acetyl-D-galactosaminyl-1,4-beta-N-acetylneuraminyl-2,3-alpha-D- galactosyl-1,4-beta-D-glucosylceramide + D-Galactose  (cytoplasm)
   Genes: WP_012490885.1 or LCBD_RS01430